One subsystem of Generated by homology with MetaCyc database (JunGeng/Microbiota-D3), a genome-scale metabolic model of Ruminococcus sp. 5: 3 reactions and 4 genes.

1. fructokinase;ATP:D-fructose 6-phosphotransferase;manno(fructo)kinase, EC 2.7.1.4
   ATP + beta-D-fructofuranose → ADP + beta-D-fructofuranose 6-phosphate + H+  (system)
   Genes: WP_008703480.1
   Rhea 16126; KEGG R00760

2. phosphohexose isomerase;phosphoglucose isomerase;glucose-6-phosphate isomerase;Glucose-6-phosphate isomerase;glucose 6-phosphate isomerase, EC 5.3.1.9
   D-glucose-6-phosphate ⇌ beta-D-fructofuranose 6-phosphate  (system)
   Genes: WP_008705267.1
   Rhea 11819; KEGG R00771

3. phosphoglucomutase;alpha-phosphoglucomutase, EC 5.4.2.2
   alpha-D-glucopyranose 1-phosphate ⇌ D-glucose-6-phosphate  (system)
   Genes: WP_008707777.1 or WP_020993812.1
   Rhea 23539; KEGG R00959

Genes: WP_008703480.1, WP_008707777.1, WP_020993812.1, WP_008705267.1

Subsystem: sucrose degradation II (sucrose synthase)